Path2Models BMID000000141711: Folate biosynthesis
Organism: Onion yellows phytoplasma (strain OY-M)
12 reactions and 8 genes.
The model assigns no subsystems; reactions are grouped by the KEGG pathway of their KEGG reaction, so a group may be only a fragment of its pathway. Arrows are two-way because the pipeline did not curate directions.

- H(+) + NADH(2-) + folate <=> dihydrofolate(2-) + NAD(+) in the intracellular. dihydrofolate:NAD+ oxidoreductase (EC 1.5.1.3), encoded by PAM_294. KEGG R02235.
- H(+) + NADH(2-) + dihydrofolate(2-) <=> (6S)-5,6,7,8-tetrahydrofolate + NAD(+) in the intracellular. 5,6,7,8-tetrahydrofolate:NAD+ oxidoreductase (EC 1.5.1.3), encoded by PAM_294. KEGG R00936.
- 2 H(+) + 2 NADH(2-) + folate <=> (6S)-5,6,7,8-tetrahydrofolate + 2 NAD(+) in the intracellular. 5,6,7,8-tetrahydrofolate:NAD+ oxidoreductase (EC 1.5.1.3), encoded by PAM_294. KEGG R00937.
- H(+) + dihydrofolate(2-) + NADPH <=> NADP(+) + (6S)-5,6,7,8-tetrahydrofolate in the intracellular. 5,6,7,8-tetrahydrofolate:NADP+ oxidoreductase (EC 1.5.1.3), encoded by PAM_294 or MetaCyc_GHF5_309_MONOMER. KEGG R00939.
- H(+) + NADPH + folate <=> dihydrofolate(2-) + NADP(+) in the intracellular. dihydrofolate:NADP+ oxidoreductase (EC 1.5.1.3), encoded by PAM_294. KEGG R02236.
- H(+) + dihydrofolate(2-) + ADP + phosphate <=> ATP + L-glutamate + 7,8-dihydropteroate in the intracellular. 7,8-dihydropteroate:L-glutamate ligase (ADP-forming) (EC 6.3.2.12, 6.3.2.17), encoded by PAM_007 or MetaCyc_GHF5_7_MONOMER. KEGG R02237.
- 2-Amino-4-hydroxy-6-hydroxymethyl-7,8-dihydropteridine diphosphate + 4-aminobenzoate <=> diphosphate(3-) + 7,8-dihydropteroate in the intracellular. 2-amino-4-hydroxy-6-hydroxymethyl-7,8-dihydropteridine-diphosphate:4-aminobenzoate 2-amino-4-hydroxydihydropteridine-6-methenyltransferase (EC 2.5.1.15), encoded by PAM_581 or MetaCyc_GHF5_609_MONOMER. KEGG R03067.
- H2O + 7,8-dihydropteroate <=> 4-aminobenzoate + 2-amino-6-(hydroxymethyl)-7,8-dihydropteridin-4-ol in the intracellular. 2-amino-4-hydroxy-6-hydroxymethyl-7,8-dihydropteridine:4-aminobenzoate 2-amino-4-hydroxydihydropteridine-6-methenyltransferase (EC 2.5.1.15), encoded by PAM_581. KEGG R03066.
- H(+) + 2-Amino-4-hydroxy-6-hydroxymethyl-7,8-dihydropteridine diphosphate + AMP <=> ATP + 2-amino-6-(hydroxymethyl)-7,8-dihydropteridin-4-ol in the intracellular. ATP:2-amino-4-hydroxy-6-hydroxymethyl-7,8-dihydropteridine 6'-pyrophosphotransferase (EC 2.7.6.3), encoded by PAM_580 or MetaCyc_GHF5_608_MONOMER. KEGG R03503.
- Tetrahydrofolyl-[Glu](n) + ATP + L-glutamate <=> Tetrahydrofolyl-[Glu](n) + ADP + phosphate in the intracellular. Tetrahydrofolyl-[Glu](n):L-glutamate gamma-ligase (ADP-forming) (EC 6.3.2.17), encoded by PAM_007. KEGG R04241.
- ATP + (6S)-5,6,7,8-tetrahydrofolate + L-glutamate <=> a tetrahydrofolate-glutamate + ADP + phosphate in the intracellular. Tetrahydrofolate:L-glutamate gamma-ligase (ADP-forming) (EC 6.3.2.17), encoded by PAM_007. KEGG R00942.
- 2 H(+) + 2 NADPH + folate <=> 2 NADP(+) + (6S)-5,6,7,8-tetrahydrofolate in the intracellular. 5,6,7,8-tetrahydrofolate:NADP+ oxidoreductase (EC 1.5.1.3), encoded by PAM_294. KEGG R00940.

Genes: PAM_294, MetaCyc_GHF5_309_MONOMER, PAM_007, MetaCyc_GHF5_7_MONOMER, PAM_581, MetaCyc_GHF5_609_MONOMER, PAM_580, MetaCyc_GHF5_608_MONOMER